Ubiquinone and other terpenoid-quinone biosynthesis in Prevotella albensis DSM 11370
Subsystem of AGORA 1.03 Prevotella albensis DSM 11370, a genome-scale metabolic model of Prevotella albensis DSM 11370. It holds 17 reactions and 7 genes.

- 4-hydroxybenzoate + all-trans-Octaprenyl diphosphate -> 3-Octaprenyl-4-hydroxybenzoate + Diphosphate in the cytosol. Hydroxybenzoate octaprenyltransferase (EC 2.5.1.39), encoded by unknown gene.
- 3-Octaprenyl-4-hydroxybenzoate + H+ -> 2-Octaprenylphenol + CO2 in the cytosol. Octaprenyl-hydroxybenzoate decarboxylase (EC 4.1.1.98), encoded by unknown gene.
- 2-Octaprenylphenol + 2 ATP + 3 H2O + NAD+ -> 2-Octaprenyl-6-hydroxyphenol + 2 ADP + 3 H+ + NADH + 2 phosphate in the cytosol. 2-Octaprenylphenol hydroxylase (anaerobic), no gene assigned.
- 2-Octaprenyl-6-hydroxyphenol + S-Adenosyl-L-methionine -> 2-Octaprenyl-6-methoxyphenol + S-Adenosyl-L-homocysteine + H+ in the cytosol. 2-octaprenyl-6-hydroxyphenol methylase (EC 2.1.1.222), encoded by unknown gene.
- 2-Octaprenyl-6-methoxyphenol + 2 ATP + 3 H2O + NAD+ -> 2-Octaprenyl-6-methoxy-1,4-benzoquinol + 2 ADP + 3 H+ + NADH + 2 phosphate in the cytosol. 2-octaprenyl-6-methoxyphenol hydroxylase (anaerobic), no gene assigned.
- 2-Octaprenyl-6-methoxy-1,4-benzoquinol + S-Adenosyl-L-methionine -> 2-Octaprenyl-3-methyl-6-methoxy- 1,4-benzoquinol + S-Adenosyl-L-homocysteine + H+ in the cytosol. 2-Octaprenyl-6-methoxy-benzoquinol methylase (EC 2.1.1.201), no gene assigned.
- 2-Octaprenyl-3-methyl-6-methoxy- 1,4-benzoquinol + 2 ATP + 3 H2O + NAD+ -> 2-Octaprenyl-3-methyl-5-hydroxy-6-methoxy-1,4-benzoquinol + 2 ADP + 3 H+ + NADH + 2 phosphate in the cytosol. 2-Octaprenyl-3-methyl-6-methoxy-1,4-benzoquinol hydroxylase (anaerobic), no gene assigned.
- 2-Octaprenyl-3-methyl-5-hydroxy-6-methoxy-1,4-benzoquinol + S-Adenosyl-L-methionine -> S-Adenosyl-L-homocysteine + H+ + Ubiquinol-8 in the cytosol. 3-Dimethylubiquinonol 3-methyltransferase (EC 2.1.1.64), no gene assigned.
- S-Adenosyl-L-methionine + Demethylphylloquinone <-> S-Adenosyl-L-homocysteine + H+ + phylloquinone in the cytosol. 2-heptaprenyl-1,4-naphthoquinone methyltransferase (EC 2.1.1.163), encoded by g.207235.CDS.340.
- chorismate <-> Isochorismate in the cytosol. isochorismate synthase (EC 5.4.4.2), encoded by g.207235.CDS.628 or g.207235.CDS.628 or g.207235.CDS.628.
- 2-Oxoglutarate + H+ + Isochorismate -> 2-Succinyl-5-enolpyruvyl-6-hydroxy-3-cyclohexene-1-carboxylate + CO2 in the cytosol. 2-succinyl-5-enolpyruvyl-6-hydroxy-3-cyclohexene-1-carboxylic-acid synthase, encoded by g.207235.CDS.518.
- 2-Succinyl-5-enolpyruvyl-6-hydroxy-3-cyclohexene-1-carboxylate -> 2-Succinyl-6-hydroxy-2,4-cyclohexadiene-1-carboxylate + pyruvate in the cytosol. 2-succinyl-6-hydroxy-2,4-cyclohexadiene-1-carboxylate synthase (EC 4.2.99.20), encoded by unknown gene.
- 2-Succinyl-6-hydroxy-2,4-cyclohexadiene-1-carboxylate -> H2O + o-Succinylbenzoate in the cytosol. O-succinylbenzoate-CoA synthase (EC 4.2.1.113), encoded by g.207235.CDS.273.
- ATP + CoA + o-Succinylbenzoate -> AMP + Diphosphate + O-Succinylbenzoyl-CoA in the cytosol. o-succinylbenzoate-CoA ligase (EC 6.2.1.26), encoded by g.207235.CDS.531.
- O-Succinylbenzoyl-CoA -> CoA + 1,4-Dihydroxy-2-naphthoate in the cytosol. naphthoate synthase (EC 4.1.3.36), encoded by g.207235.CDS.250.
- 1,4-Dihydroxy-2-naphthoate + Phytyl diphosphate <-> CO2 + Demethylphylloquinone + H+ + Diphosphate in the cytosol. 1,4-dihydroxy-2-naphthoate octaprenyltransferase (EC 2.5.1.74), encoded by g.207235.CDS.1739.
- 1,4-Dihydroxy-2-naphthoate + H+ + all-trans-Octaprenyl diphosphate -> 2-Demethylmenaquinol 8 + CO2 + Diphosphate in the cytosol. 1,4-dihydroxy-2-naphthoate octaprenyltransferase (EC 2.5.1.74), encoded by g.207235.CDS.1739.

Genes: g.207235.CDS.1739, g.207235.CDS.628, g.207235.CDS.250, g.207235.CDS.340, g.207235.CDS.518, g.207235.CDS.531, g.207235.CDS.273